FATTY ACID METABOLISM in an organism or community that the file does not name (part 6 of 7)
Subsystem of AUG15_reduced_model_CF_ZeLa_P2_Bio145 (LewisLabUCSD/iCHO3K), a genome-scale metabolic model of an organism or community that the file does not name. It holds 1278 reactions and 122 genes.

- FAD + 2(s),6-dimethyl-heptanoyl-coa => FADH2 + 2,6-dimethyl-trans-2-heptenoyl coenzyme a in the mitochondrion. acyl-CoA dehydrogenase (dimethyl-heptanoyl-CoA), encoded by Acadl or Acadvl or Acad9.
- h2o + 2,6-dimethyl-trans-2-heptenoyl coenzyme a <=> 3(s)-hydroxy-2(s),6-dimethyl-heptanoyl-coa in the mitochondrion. 3-hydroxyacyl-CoA dehydratase (dimethyl-heptanoyl-CoA), encoded by Hadha.
- NAD+ + 3(s)-hydroxy-2(s),6-dimethyl-heptanoyl-coa => H+ + NADH + 3-oxo-(2s)-methylisocapryloyl-coa in the mitochondrion. 3-hydroxyacyl-CoA dehydrogenase (dimethyl-heptanoyl-CoA), encoded by Hadha.
- CoA + 3-oxo-(2s)-methylisocapryloyl-coa => propanoyl-coa + 4-methyl-pentanoyl-coa in the mitochondrion. acetyl-CoA C-acyltransferase (dimethyl-heptanoyl-CoA), encoded by Scp2 or Scp2d1.
- FAD + 4-methyl-pentanoyl-coa => FADH2 + 4-methyl-trans-2-pentenoyl coenzyme a in the mitochondrion. acyl-CoA dehydrogenase (methyl-pentanoyl-CoA), encoded by Acadl or Acadvl or Acad9.
- FAD + 2(s),6-dimethyl-heptanoyl coenzyme a <=> FADH2 + 2,6-dimethyl-trans-2-heptenoyl coenzyme a in the mitochondrion. RE3185M, encoded by Acadm or Acadl or Acadsb or Acad11.
- h2o + 2,6-dimethyl-trans-2-heptenoyl coenzyme a <=> 3(s)-hydroxy-2(s),6-dimethyl-heptanoyl coenzyme a in the mitochondrion. Enoyl Coenzyme A Hydratase, encoded by Echs1 or Hadha or Ehhadh.
- NAD+ + 3(s)-hydroxy-2(s),6-dimethyl-heptanoyl coenzyme a <=> H+ + NADH + 3-oxo-(2s)-methylisocapryloyl coenzyme a in the mitochondrion. 3-Hydroxyacyl Coenzyme A Dehydrogenase, encoded by Hadha or Ehhadh or Hadh or Hsd17b10 or Hadhb.
- NAD+ + 3(s)-hydroxy-4(r),8-dimethyl-nonanoyl coenzyme a <=> H+ + NADH + 3-oxo-4(r),8-dimethyl-nonanoyl-coa in the mitochondrion. 3-Hydroxyacyl Coenzyme A Dehydrogenase, encoded by Hadha or Ehhadh or Hadh or Hsd17b10 or Hadhb.
- FAD + 4,8 dimethylnonanoyl-coa <=> FADH2 + 4(r),8-dimethyl-trans-2-nonenoyl coenzyme a in the mitochondrion. Medium-Chain Acyl Coenzyme A Dehydrogenase, encoded by Acadm or Acadl or Acadsb or Acad11.
- h2o + 4(r),8-dimethyl-trans-2-nonenoyl coenzyme a <=> 3(s)-hydroxy-4(r),8-dimethyl-nonanoyl coenzyme a in the mitochondrion. Enoyl Coenzyme A Hydratase, encoded by Echs1 or Hadha or Ehhadh.
- c8:1fatty acyl-carnitine, derived from c18:4 [peroxisome] => c8:1fatty acyl-carnitine, derived from c18:4 [cytosol]. Beta oxidation of fatty acid, no gene assigned.
- c8:1fatty acyl-carnitine, derived from c18:4 [cytosol] => c8:1fatty acyl-carnitine, derived from c18:4 [mitochondrion]. Beta oxidation of fatty acid, encoded by Slc25a20.
- acetyl-coa + l-carnitine <=> CoA + o acetylcarnitine c9h17no4 in the endoplasmic reticulum. carnitine O-acetyltransferase, endolasmic reticulum (EC 2.3.1.7), encoded by Crat.
- CoA + o acetylcarnitine c9h17no4 => acetyl-coa + l-carnitine in the mitochondrion. carnitine O-aceyltransferase, mitochondrial (EC 2.3.1.7), encoded by Crat.
- atp c10h12n5o13p3 [cytosol] + CoA [cytosol] + 13z)-13-docosenoic acid [extracellular space] => amp c10h12n5o7p [cytosol] + diphosphate [cytosol] + Docosenoyl-CoA [cytosol]. Absorption Or Uptake of 13-Docosenoic Acid into Cells, encoded by Slc27a1 or Slc27a2 or Slc27a3 or Slc27a4 or Slc27a5 or Slc27a6.
- h2o + Docosenoyl-CoA <=> H+ + CoA + 13z)-13-docosenoic acid in the cytosol. acyl-coenzyme A thioesterase (n-C22:1CoA), encoded by Acot7 or Acot11 or Acot13 or LOC100773433.
- atp c10h12n5o13p3 + CoA + 13z)-13-docosenoic acid => amp c10h12n5o7p + diphosphate + Docosenoyl-CoA in the cytosol. fatty-acid--CoA ligase (n-C22:1), encoded by Acsl4 or Acsbg1 or Acsl3 or Acsbg2 or Slc27a2 or Acsl1 or Acsl6 or Acsl5.
- CoA + atp c10h12n5o13p3 + trans-vaccenate => diphosphate + amp c10h12n5o7p + cis-vaccenoyl CoA in the peroxisome. fatty-acid--CoA ligase (n-C18:12), encoded by Acsl1 or Acsl3 or Acsl4 or Acsl5 or Acsl6 or Acsbg1 or Acsbg2 or LOC100773414.
- o2 + cis-vaccenoyl CoA => hydrogen peroxide + (2E,9Z)-octadecadienoyl-CoA(4-) in the peroxisome. Acyl Coenzyme A Oxidase, encoded by Acox3 or Acox1.
- CoA + atp c10h12n5o13p3 + arachidonic acid => diphosphate + amp c10h12n5o7p + c20:4-coa in the peroxisome. fatty-acid--CoA ligase (n-C20:4), encoded by Acsl1 or Acsl5 or Acsl6.
- CoA + atp c10h12n5o13p3 + 5,8,11,14,17-eicosapentenoic acid => diphosphate + amp c10h12n5o7p + timnodonyl coenzyme a in the peroxisome. fatty-acid--CoA ligase (n-C20:5), encoded by Acsl1 or Acsl3 or Acsl4 or Acsl6 or Acsbg1 or Acsbg2 or LOC100773414.
- CoA + atp c10h12n5o13p3 + cervonic acid, c22:6 n-3 => diphosphate + amp c10h12n5o7p + cervonyl coenzyme a in the peroxisome. fatty-acid--CoA ligase (n-C22:6), encoded by Acsl3 or Acsl1.
- CoA + atp c10h12n5o13p3 + butyrate (n-c4:0) => amp c10h12n5o7p + diphosphate + butanoyl-coa in the mitochondrion. fatty-acid--CoA ligase (butanoate), mitochondrial (EC 6.2.1.2), encoded by Acss3 or LOC100767739 or LOC100767354 or Acsm3.
- h2o + CoA + NAD+ + FAD + 4,8 dimethylnonanoyl-coa => acetyl-coa + H+ + NADH + FADH2 + 2,6 dimethylheptanoyl-coa in the mitochondrion. Beta oxidation of long chain fatty acid, encoded by Acadm or Acadl or (Acadvl and Hadha and Hadhb and Decr1 and Eci1) or LOC100773350 or Eci2.
- h2o + CoA + NAD+ + FAD + c13:0 fatty acyl-coa => acetyl-coa + H+ + NADH + FADH2 + c11:0 fatty acyl-coa in the mitochondrion. Beta oxidation of long chain fatty acid (odd chain), encoded by (Acadl or Acadm) and (Echs1 or Hadh) and Hadha and (Acaa2 or Hadhb).
- h2o + CoA + NAD+ + FAD + c11:0 fatty acyl-coa => acetyl-coa + H+ + NADH + FADH2 + c9:0 fatty acyl-coa in the mitochondrion. Beta oxidation of long chain fatty acid (odd chain), encoded by (Acadl or Acadm) and (Echs1 or Hadh or Hadha) and (Acaa2 or Hadhb).
- h2o + CoA + NAD+ + FAD + c9:0 fatty acyl-coa => acetyl-coa + H+ + NADH + FADH2 + c7:0 fatty acyl-coa in the mitochondrion. Beta oxidation of long chain fatty acid (odd chain), encoded by Acadm and Echs1 and Hadh and Acaa2.
- h2o + CoA + NAD+ + FAD + c7:0 fatty acyl-coa => acetyl-coa + H+ + NADH + FADH2 + c5:0 fatty acyl-coa in the mitochondrion. Beta oxidation of long chain fatty acid (odd chain), encoded by Acadm and Echs1 and Hadh and Acaa2.
- h2o + CoA + NAD+ + FAD + c5:0 fatty acyl-coa => acetyl-coa + H+ + NADH + FADH2 + propanoyl-coa in the mitochondrion. Beta oxidation of long chain fatty acid (odd chain), encoded by (Acads or Acadm or Acadsb or Acadl) and Hadha and Hadhb.
- h2o + o2 + CoA + NAD+ + tetracosatetraenoyl coenzyme a => hydrogen peroxide + H+ + acetyl-coa + NADH + adrenyl coenzyme a in the peroxisome. Beta oxidation of long chain fatty acid, encoded by Acox1 and (Hsd17b4 or Ehhadh) and (Scp2 or LOC100753943 or LOC100754813).
- h2o + o2 + CoA + NAD+ + tetracosapentaenoyl coenzyme a, n-3 => hydrogen peroxide + H+ + acetyl-coa + NADH + clupanodonyl coa in the peroxisome. Beta oxidation of long chain fatty acid, encoded by Acox1 and (Hsd17b4 or Ehhadh) and (Scp2 or LOC100753943 or LOC100754813).
- clupanodonyl coa + FAD => FADH2 + 2-trans-7,10,13,16,19-all-cis-docosahexaenoyl-coa in the peroxisome. acyl-CoA dehydrogenase (n-3,C22:5), encoded by Acox1.
- h2o + 2-trans-7,10,13,16,19-all-cis-docosahexaenoyl-coa <=> 3(s)-hydroxy-docosa-7,10,13,16,19-all-cis-pentaenoyl-coa in the peroxisome. 3-hydroxyacyl-CoA dehydratase (n-3,C22:5), encoded by Hsd17b4 or Ehhadh.
- NAD+ + 3(s)-hydroxy-docosa-7,10,13,16,19-all-cis-pentaenoyl-coa => H+ + NADH + 3-oxo-docosa-7,10,13,16,19-all-cis-pentaenoyl-coa in the peroxisome. 3-hydroxyacyl-CoA dehydrogenase (n-3,C22:5), encoded by Hsd17b4 or Ehhadh.
- CoA + 3-oxo-docosa-7,10,13,16,19-all-cis-pentaenoyl-coa => acetyl-coa + timnodonyl coenzyme a in the peroxisome. acetyl-CoA C-acyltransferase (n-3,C22:5), encoded by LOC100754813 or LOC100753943.
- o2 + H+ + NADH + clupanodonyl coa => 2 h2o + NAD+ + cervonyl coenzyme a in the peroxisome. fatty acyl-CoA desaturase (n-C22:5CoA -> n-C22:6CoA), encoded by Fads2 or Fads3.
- h2o + o2 + CoA + NAD+ + tetracosapentaenoyl coenzyme a, n-6 => hydrogen peroxide + H+ + acetyl-coa + NADH + docosa-4,7,10,13,16-pentaenoyl coenzyme a in the peroxisome. Beta oxidation of long chain fatty acid, encoded by Acox1 and (Hsd17b4 or Ehhadh) and (Scp2 or LOC100753943 or LOC100754813).
- h2o + o2 + CoA + NAD+ + tetracosahexaenoyl coenzyme a => hydrogen peroxide + H+ + acetyl-coa + NADH + cervonyl coenzyme a in the peroxisome. Beta oxidation of long chain fatty acid, encoded by Acox1 and (Hsd17b4 or Ehhadh) and (Scp2 or LOC100753943 or LOC100754813).
- h2o + o2 + CoA + NAD+ + hexacosanoyl coa n c260coa c47h82n7o17p3s => hydrogen peroxide + H+ + acetyl-coa + NADH + Lignoceroyl coenzyme A in the peroxisome. Beta oxidation of long chain fatty acid, encoded by Acox1 and (Hsd17b4 or Ehhadh) and (Scp2 or LOC100753943 or LOC100754813).
- atp c10h12n5o13p3 + CoA + butyrate (n-c4:0) <=> amp c10h12n5o7p + diphosphate + butanoyl-coa in the cytosol. Carboxylic Acid:Coa Ligase (AMP-Forming), encoded by Acsm3 or LOC100767739 or LOC100755162.
- atp c10h12n5o13p3 + CoA + 11-cis-eicosenoate <=> amp c10h12n5o7p + diphosphate + 11-cis-eicosenoyl-coa in the cytosol. Long-Chain-Fatty-Acid Coenzyme A Ligase, encoded by Acsl4 or Acsbg1 or Acsl3 or Acsbg2 or Slc27a2 or Acsl1 or Acsl6 or Acsl5.
- CoA + dodecanoic acid + atp c10h12n5o13p3 <=> amp c10h12n5o7p + lauroyl coenzyme a + diphosphate in the endoplasmic reticulum. Long-Chain-Fatty-Acid Coenzyme A Ligase, encoded by Acsl4 or Acsbg1 or Acsl3 or Acsbg2 or Slc27a2 or Acsl1 or Acsl6 or Acsl5.
- CoA + tridecanoic acid + atp c10h12n5o13p3 <=> amp c10h12n5o7p + tridecanoyl coenzyme a + diphosphate in the endoplasmic reticulum. Long-Chain-Fatty-Acid Coenzyme A Ligase, encoded by Acsl4 or Acsbg1 or Acsl3 or Acsbg2 or Slc27a2 or Acsl1 or Acsl6 or Acsl5.
- CoA + tetradecanoic acid + atp c10h12n5o13p3 <=> amp c10h12n5o7p + myristoyl coenzyme a + diphosphate in the endoplasmic reticulum. Long-Chain-Fatty-Acid Coenzyme A Ligase, encoded by Acsl4 or Acsbg1 or Acsl3 or Acsbg2 or Slc27a2 or Acsl1 or Acsl6 or Acsl5.
- CoA + 5z-tetradecenoic acid + atp c10h12n5o13p3 <=> amp c10h12n5o7p + (5Z)-tetradecenoyl-CoA(4-) + diphosphate in the endoplasmic reticulum. Long-Chain-Fatty-Acid Coenzyme A Ligase, encoded by Acsl4 or Acsbg1 or Acsl3 or Acsbg2 or Slc27a2 or Acsl1 or Acsl6 or Acsl5.
- CoA + 9e-tetradecenoic acid (n-c14:1) + atp c10h12n5o13p3 <=> amp c10h12n5o7p + 9e-tetradecenoyl coenzyme a + diphosphate in the endoplasmic reticulum. Long-Chain-Fatty-Acid Coenzyme A Ligase, encoded by Acsl4 or Acsbg1 or Acsl3 or Acsbg2 or Slc27a2 or Acsl1 or Acsl6 or Acsl5.
- CoA + 7z-tetradecenoic acid + atp c10h12n5o13p3 <=> amp c10h12n5o7p + cis-7-tetradecenoyl-CoA + diphosphate in the endoplasmic reticulum. Long-Chain-Fatty-Acid Coenzyme A Ligase, encoded by Acsl4 or Acsbg1 or Acsl3 or Acsbg2 or Slc27a2 or Acsl1 or Acsl6 or Acsl5.
- CoA + pentadecanoic acid + atp c10h12n5o13p3 <=> amp c10h12n5o7p + pentadecanoyl coenzyme a + diphosphate in the endoplasmic reticulum. Long-Chain-Fatty-Acid Coenzyme A Ligase, encoded by Acsl4 or Acsbg1 or Acsl3 or Acsbg2 or Slc27a2 or Acsl1 or Acsl6 or Acsl5.
- CoA + 7z-hexadecenoic acid + atp c10h12n5o13p3 <=> amp c10h12n5o7p + 7z-hexadecenoyl coenzyme a + diphosphate in the endoplasmic reticulum. Long-Chain-Fatty-Acid Coenzyme A Ligase, encoded by Acsl4 or Acsbg1 or Acsl3 or Acsbg2 or Slc27a2 or Acsl1 or Acsl6 or Acsl5.
- CoA + margaric acid + atp c10h12n5o13p3 <=> amp c10h12n5o7p + heptadecanoyl coenzyme a + diphosphate in the endoplasmic reticulum. Long-Chain-Fatty-Acid Coenzyme A Ligase, encoded by Acsl4 or Acsbg1 or Acsl3 or Acsbg2 or Slc27a2 or Acsl1 or Acsl6 or Acsl5.
- CoA + 10z-heptadecenoic acid + atp c10h12n5o13p3 <=> amp c10h12n5o7p + 10z-heptadecenoyl coenzyme a + diphosphate in the endoplasmic reticulum. Long-Chain-Fatty-Acid Coenzyme A Ligase, encoded by Acsl4 or Acsbg1 or Acsl3 or Acsbg2 or Slc27a2 or Acsl1 or Acsl6 or Acsl5.
- CoA + 9z-heptadecenoic acid + atp c10h12n5o13p3 <=> amp c10h12n5o7p + 9z-heptadecenoyl coenzyme a + diphosphate in the endoplasmic reticulum. Long-Chain-Fatty-Acid Coenzyme A Ligase, encoded by Acsl4 or Acsbg1 or Acsl3 or Acsbg2 or Slc27a2 or Acsl1 or Acsl6 or Acsl5.
- CoA + atp c10h12n5o13p3 + octadecanoate (n-c18:0) <=> amp c10h12n5o7p + diphosphate + stearoyl-coa (n-c18:0coa) in the endoplasmic reticulum. Long-Chain-Fatty-Acid Coenzyme A Ligase, encoded by Acsl4 or Acsbg1 or Acsl3 or Acsbg2 or Slc27a2 or Acsl1 or Acsl6 or Acsl5.
- H+ + stearoyl-coa (n-c18:0coa) + malonyl-coa => co2 + CoA + 3-oxoicosanoyl-coa in the endoplasmic reticulum. fatty-acyl-CoA elongase (n-C20:0CoA), encoded by Elovl7 or Elovl3.
- H+ + NADPH + 3-oxoicosanoyl-coa <=> NADP+ + 3-hydroxyeicosanoyl-coa (4-) in the endoplasmic reticulum. Hydroxysteroid 17-Beta Dehydrogenase 2 (n-C20:0CoA), encoded by Hsd17b12.
- 3-hydroxyeicosanoyl-coa (4-) <=> h2o + trans-2-icosenoyl-CoA(4-) in the endoplasmic reticulum. Hydroxy-Acyl-CoA Dehydrogenase (n-C20:0CoA), encoded by Hacd3 or Hacd2 or Hacd1 or Hacd4.
- H+ + NADPH + trans-2-icosenoyl-CoA(4-) <=> NADP+ + arachidyl coenzyme a in the endoplasmic reticulum. Trans-2,3-Enoyl-CoA Reductase (n-C20:0CoA), encoded by Tecr or Tecrl.
- H+ + arachidyl coenzyme a + malonyl-coa => co2 + CoA + 3-oxodocosanoyl-coa(4-) in the endoplasmic reticulum. fatty-acyl-CoA elongase (n-C22:0CoA), encoded by Elovl1 or Elovl7 or Elovl3.
- H+ + NADPH + 3-oxodocosanoyl-coa(4-) <=> NADP+ + 3-hydroxydocosanoyl-coa (4-) in the endoplasmic reticulum. Hydroxysteroid 17-Beta Dehydrogenase 2 (n-C22:0CoA), encoded by Hsd17b12.
- 3-hydroxydocosanoyl-coa (4-) <=> h2o + (2e)-docosenoyl coenzyme a in the endoplasmic reticulum. Hydroxy-Acyl-CoA Dehydrogenase (n-C22:0CoA), encoded by Hacd2 or Hacd1.
- H+ + NADPH + (2e)-docosenoyl coenzyme a <=> NADP+ + docosanoyl coenzyme a in the endoplasmic reticulum. Trans-2,3-Enoyl-CoA Reductase (n-C22:0CoA), encoded by Tecr or Tecrl.
- H+ + docosanoyl coenzyme a + malonyl-coa => co2 + CoA + 3-oxotetracosanoyl-coa in the endoplasmic reticulum. fatty-acyl-CoA elongase (n-C24:0CoA), encoded by Elovl1 or Elovl7 or Elovl3.
- H+ + NADPH + 3-oxotetracosanoyl-coa <=> NADP+ + 3-hydroxytetracosanoyl-coa in the endoplasmic reticulum. Hydroxysteroid 17-Beta Dehydrogenase 2 (n-C24:0CoA), encoded by Hsd17b12.
- 3-hydroxytetracosanoyl-coa <=> h2o + (2e)-tetracosenoyl-coa in the endoplasmic reticulum. Hydroxy-Acyl-CoA Dehydrogenase (n-C24:0CoA), encoded by Hacd2 or Hacd1.
- H+ + NADPH + (2e)-tetracosenoyl-coa <=> NADP+ + Lignoceroyl coenzyme A in the endoplasmic reticulum. Trans-2,3-Enoyl-CoA Reductase (n-C24:0CoA), encoded by Tecr or Tecrl.
- H+ + Lignoceroyl coenzyme A + malonyl-coa => co2 + CoA + 3 oxohexacosyl coa in the endoplasmic reticulum. fatty-acyl-CoA elongase (n-C26:0CoA), encoded by Elovl1.
- H+ + NADPH + 3 oxohexacosyl coa <=> NADP+ + 3-hydroxyhexacosanoyl coa in the endoplasmic reticulum. Hydroxysteroid 17-Beta Dehydrogenase 2 (n-C26:0CoA), encoded by Hsd17b12.
- 3-hydroxyhexacosanoyl coa <=> h2o + trans-2,3-dehydrohexacosanoyl-coa in the endoplasmic reticulum. Hydroxy-Acyl-CoA Dehydrogenase (n-C26:0CoA), encoded by Hacd2 or Hacd1.
- 5 H+ + NADPH + trans-2,3-dehydrohexacosanoyl-coa <=> NADP+ + hexacosanoyl coa n c260coa c47h82n7o17p3s in the endoplasmic reticulum. Trans-2,3-Enoyl-CoA Reductase (n-C26:0CoA), encoded by Tecr or Tecrl.
- CoA + Hexacosanoic acid + atp c10h12n5o13p3 <=> amp c10h12n5o7p + hexacosanoyl coa n c260coa c47h82n7o17p3s + diphosphate in the endoplasmic reticulum. Long-Chain-Fatty-Acid Coenzyme A Ligase, encoded by Acsl4 or Acsbg1 or Acsl3 or Acsbg2 or Slc27a2 or Acsl1 or Acsl6 or Acsl5.
- CoA + lignocerate + atp c10h12n5o13p3 <=> amp c10h12n5o7p + Lignoceroyl coenzyme A + diphosphate in the endoplasmic reticulum. Long-Chain-Fatty-Acid Coenzyme A Ligase, encoded by Acsl4 or Acsbg1 or Acsl3 or Acsbg2 or Slc27a2 or Acsl1 or Acsl6 or Acsl5.
- CoA + docosanoic acid + atp c10h12n5o13p3 <=> amp c10h12n5o7p + docosanoyl coenzyme a + diphosphate in the endoplasmic reticulum. Long-Chain-Fatty-Acid Coenzyme A Ligase, encoded by Acsl4 or Acsbg1 or Acsl3 or Acsbg2 or Slc27a2 or Acsl1 or Acsl6 or Acsl5.
- CoA + arachidic acid + atp c10h12n5o13p3 <=> amp c10h12n5o7p + arachidyl coenzyme a + diphosphate in the endoplasmic reticulum. Long-Chain-Fatty-Acid Coenzyme A Ligase, encoded by Acsl4 or Acsbg1 or Acsl3 or Acsbg2 or Slc27a2 or Acsl1 or Acsl6 or Acsl5.
- H+ + NADPH + trans-octadec-2-enoyl-coa <=> NADP+ + stearoyl-coa (n-c18:0coa) in the endoplasmic reticulum. Trans-2,3-Enoyl-CoA Reductase (n-C18:0CoA), encoded by Tecr or Tecrl.
- CoA + elaidic acid + atp c10h12n5o13p3 <=> amp c10h12n5o7p + 9e-octadecenoic acid + diphosphate in the endoplasmic reticulum. Long-Chain-Fatty-Acid Coenzyme A Ligase, encoded by Acsl4 or Acsbg1 or Acsl3 or Acsbg2 or Slc27a2 or Acsl1 or Acsl6 or Acsl5.
- CoA + 13z-octadecenoic acid + atp c10h12n5o13p3 <=> amp c10h12n5o7p + 13z-octadecenoyl coenzyme a + diphosphate in the endoplasmic reticulum. Long-Chain-Fatty-Acid Coenzyme A Ligase, encoded by Acsl4 or Acsbg1 or Acsl3 or Acsbg2 or Slc27a2 or Acsl1 or Acsl6 or Acsl5.
- CoA + vaccenic acid + atp c10h12n5o13p3 <=> amp c10h12n5o7p + cis-vaccenoyl CoA + diphosphate in the endoplasmic reticulum. Long-Chain-Fatty-Acid Coenzyme A Ligase, encoded by Acsl4 or Acsbg1 or Acsl3 or Acsbg2 or Slc27a2 or Acsl1 or Acsl6 or Acsl5.
- H+ + NADPH + (2E,9Z)-octadecadienoyl-CoA(4-) <=> NADP+ + cis-vaccenoyl CoA in the endoplasmic reticulum. Trans-2,3-Enoyl-CoA Reductase (n-C18:1CoA), encoded by Tecr or Tecrl.
- CoA + linoelaidic acid (all trans c18:2) + atp c10h12n5o13p3 <=> amp c10h12n5o7p + 6Z,9Z-octadecadienoyl-CoA + diphosphate in the endoplasmic reticulum. Long-Chain-Fatty-Acid Coenzyme A Ligase, encoded by Acsl4 or Acsbg1 or Acsl3 or Acsbg2 or Slc27a2 or Acsl1 or Acsl6 or Acsl5.
- CoA + nonadecanoic acid + atp c10h12n5o13p3 <=> amp c10h12n5o7p + nonadecanoyl coenzyme a + diphosphate in the endoplasmic reticulum. Long-Chain-Fatty-Acid Coenzyme A Ligase, encoded by Acsl4 or Acsbg1 or Acsl3 or Acsbg2 or Slc27a2 or Acsl1 or Acsl6 or Acsl5.
- CoA + 11-cis-eicosenoate + atp c10h12n5o13p3 <=> amp c10h12n5o7p + 11-cis-eicosenoyl-coa + diphosphate in the endoplasmic reticulum. Long-Chain-Fatty-Acid Coenzyme A Ligase, encoded by Acsl4 or Acsbg1 or Acsl3 or Acsbg2 or Slc27a2 or Acsl1 or Acsl6 or Acsl5.
- H+ + 11-cis-eicosenoyl-coa + malonyl-coa => co2 + CoA + 3-oxo-13cis-docosenoyl-coa in the endoplasmic reticulum. RE3225, encoded by Elovl1 or Elovl2 or Elovl3 or Elovl4 or Elovl5 or LOC100763438 or Elovl7.
- H+ + NADPH + 3-oxo-13cis-docosenoyl-coa <=> NADP+ + 3(s)-hydroxy-13cis-docosenoyl-coa in the endoplasmic reticulum. RE3230, no gene assigned.
- 3(s)-hydroxy-13cis-docosenoyl-coa <=> h2o + trans,cis-2,13-docosadienoyl-coa in the endoplasmic reticulum. Hydroxy-Acyl-CoA Dehydrogenase (n-C22:1CoA), encoded by Ehhadh.
- H+ + NADPH + trans,cis-2,13-docosadienoyl-coa <=> NADP+ + Docosenoyl-CoA in the endoplasmic reticulum. RE3232, encoded by Tecr.
- H+ + Docosenoyl-CoA + malonyl-coa => co2 + CoA + 3-oxo-docosa-7,10,13,16-all-cis-tetraenoyl-coa in the endoplasmic reticulum. fatty-acyl-CoA elongase (n-C24:1CoA), encoded by Elovl1.
- H+ + NADPH + 3-oxo-docosa-7,10,13,16-all-cis-tetraenoyl-coa <=> NADP+ + (3R,15Z)-3-hydroxytetracosenoyl-CoA(4-) in the endoplasmic reticulum. Hydroxysteroid 17-Beta Dehydrogenase 2 (n-C24:1CoA), encoded by Hsd17b12.
- (3R,15Z)-3-hydroxytetracosenoyl-CoA(4-) <=> h2o + trans,cis-2,15-tetracosadienoyl-coa in the endoplasmic reticulum. Hydroxy-Acyl-CoA Dehydrogenase (n-C24:1CoA), encoded by Hacd3 or Hacd2 or Hacd1 or Hacd4.
- H+ + NADPH + trans,cis-2,15-tetracosadienoyl-coa <=> NADP+ + nervonyl coenzyme a in the endoplasmic reticulum. RE3236, encoded by Tecr.
- CoA + nervonic acid + atp c10h12n5o13p3 <=> amp c10h12n5o7p + nervonyl coenzyme a + diphosphate in the endoplasmic reticulum. Long-Chain-Fatty-Acid Coenzyme A Ligase, encoded by Acsl4 or Acsbg1 or Acsl3 or Acsbg2 or Slc27a2 or Acsl1 or Acsl6 or Acsl5.
- CoA + 13-docosenoate + atp c10h12n5o13p3 <=> amp c10h12n5o7p + Docosenoyl-CoA + diphosphate in the endoplasmic reticulum. Long-Chain-Fatty-Acid Coenzyme A Ligase, encoded by Acsl4 or Acsbg1 or Acsl3 or Acsbg2 or Slc27a2 or Acsl1 or Acsl6 or Acsl5.
- H+ + Docosenoyl-CoA + malonyl-coa => co2 + CoA + 3-oxo-cis-15-tetracosaenoyl-coa in the endoplasmic reticulum. RE3226, encoded by Elovl1 or Elovl2 or Elovl3 or Elovl4 or Elovl5 or LOC100763438 or Elovl7.
- H+ + NADPH + 3-oxo-cis-15-tetracosaenoyl-coa <=> NADP+ + 3(s)-hydroxy-cis-15-tetracosaenoyl-coa in the endoplasmic reticulum. RE3234, no gene assigned.
- 3(s)-hydroxy-cis-15-tetracosaenoyl-coa <=> h2o + 2e,7z,10z,13z,16z-docosapentaenoyl-coa in the endoplasmic reticulum. Hydroxy-Acyl-CoA Dehydrogenase (n-C22:4CoA), encoded by Hacd3 or Hacd2 or Hacd1 or Hacd4.
- 3(s)-hydroxy-docosa-7,10,13,16-all-cis-tetraenoyl-coa <=> h2o + 2e,7z,10z,13z,16z-docosapentaenoyl-coa in the endoplasmic reticulum. RE3153R, encoded by Ehhadh.
- H+ + NADPH + 2e,7z,10z,13z,16z-docosapentaenoyl-coa <=> NADP+ + adrenyl coenzyme a in the endoplasmic reticulum. Trans-2,3-Enoyl-CoA Reductase (n-C22:4CoA), encoded by Tecr or Tecrl.
- H+ + adrenyl coenzyme a + malonyl-coa => co2 + CoA + 3-oxo-tetracosa-9,12,15,18-all-cis-tetraenoyl-coa in the endoplasmic reticulum. fatty-acyl-CoA elongase (n-C24:4CoA), encoded by Elovl1 or Elovl7 or Elovl5 or Elovl4 or Elovl3 or Elovl2 or LOC100763438.
- H+ + NADPH + 3-oxo-tetracosa-9,12,15,18-all-cis-tetraenoyl-coa <=> NADP+ + 3(s)-hydroxy-tetracosa-12,15,18,21-all-cis-tetraenoyl-coa in the endoplasmic reticulum. Hydroxysteroid 17-Beta Dehydrogenase 2 (n-C24:4CoA), no gene assigned.
- 3(s)-hydroxy-tetracosa-12,15,18,21-all-cis-tetraenoyl-coa <=> h2o + 2-trans-9,12,15,18-all-cis-tetracosapentaenoyl-coa in the endoplasmic reticulum. Hydroxy-Acyl-CoA Dehydrogenase (n-C24:4CoA), encoded by Ehhadh.
- H+ + NADPH + 2-trans-9,12,15,18-all-cis-tetracosapentaenoyl-coa <=> NADP+ + tetracosatetraenoyl coenzyme a in the endoplasmic reticulum. Trans-2,3-Enoyl-CoA Reductase (n-C24:4CoA), encoded by Tecr or Tecrl.
- o2 + 2 H+ + tetracosatetraenoyl coenzyme a + 2 ferrocytochrome b5 => 2 h2o + tetracosapentaenoyl coenzyme a, n-6 + 2 ferricytochrome b5 in the endoplasmic reticulum. fatty acyl-CoA desaturase (n-C24:4CoA -> n-C24:5CoA), encoded by Fads2 or Fads3.
- CoA + 6z,9z,12z,15z,18z-tetracosapentaenoic acid + atp c10h12n5o13p3 <=> amp c10h12n5o7p + tetracosapentaenoyl coenzyme a, n-6 + diphosphate in the endoplasmic reticulum. Long-Chain-Fatty-Acid- Coenzyme A Ligase, encoded by Slc27a2 or Acsl4 or Acsl3 or Acsl1 or Acsl5 or Acsl6.
- CoA + 9z,12z,15z,18z-tetracosatetraenoic acid + atp c10h12n5o13p3 <=> amp c10h12n5o7p + tetracosatetraenoyl coenzyme a + diphosphate in the endoplasmic reticulum. Long-Chain-Fatty-Acid Coenzyme A Ligase, encoded by Acsl4 or Acsbg1 or Acsl3 or Acsbg2 or Slc27a2 or Acsl1 or Acsl6 or Acsl5.
- H+ + NADPH + 3-oxo-tetracosa-12,15,18,21-all-cis-tetraenoyl-coa <=> NADP+ + 3(s)-hydroxy-tetracosa-12,15,18,21-all-cis-tetraenoyl-coa in the endoplasmic reticulum. RE3175R, encoded by Tecr.
- 3(s)-hydroxy-tetracosa-12,15,18,21-all-cis-tetraenoyl-coa <=> h2o + trans,cis,cis,cis,cis-2,12,15,18,21-tetracosapentaenoyl-coa in the endoplasmic reticulum. RE3176, encoded by Ehhadh.
- H+ + NADPH + trans,cis,cis,cis,cis-2,12,15,18,21-tetracosapentaenoyl-coa <=> NADP+ + all-cis-12,15,18,21-tetracosatetraenoyl-coa in the endoplasmic reticulum. RE3173, encoded by Tecr.
- CoA + adrenic acid + atp c10h12n5o13p3 <=> amp c10h12n5o7p + adrenyl coenzyme a + diphosphate in the endoplasmic reticulum. Long-Chain-Fatty-Acid Coenzyme A Ligase, encoded by Acsl4 or Acsbg1 or Acsl3 or Acsbg2 or Slc27a2 or Acsl1 or Acsl6 or Acsl5.
- CoA + 13z-eicosenoic acid + atp c10h12n5o13p3 <=> amp c10h12n5o7p + 13z-eicosenoyl coenzyme a + diphosphate in the endoplasmic reticulum. Long-Chain-Fatty-Acid Coenzyme A Ligase, encoded by Acsl4 or Acsbg1 or Acsl3 or Acsbg2 or Slc27a2 or Acsl1 or Acsl6 or Acsl5.
- CoA + 9z-eicosenoic acid + atp c10h12n5o13p3 <=> amp c10h12n5o7p + 9z-eicosenoyl coenzyme a + diphosphate in the endoplasmic reticulum. Long-Chain-Fatty-Acid Coenzyme A Ligase, encoded by Acsl4 or Acsbg1 or Acsl3 or Acsbg2 or Slc27a2 or Acsl1 or Acsl6 or Acsl5.
- CoA + 8z,11z-eicosadienoic acid + atp c10h12n5o13p3 <=> amp c10h12n5o7p + 8z,11z-eicosadienoyl coenzyme a + diphosphate in the endoplasmic reticulum. Long-Chain-Fatty-Acid Coenzyme A Ligase, encoded by Acsl4 or Acsbg1 or Acsl3 or Acsbg2 or Slc27a2 or Acsl1 or Acsl6 or Acsl5.
- CoA + 5z,8z,11z-eicosatrienoic acid + atp c10h12n5o13p3 <=> H+ + amp c10h12n5o7p + 5z,8z,11z-eicosatrienoyl coenzyme a + diphosphate in the endoplasmic reticulum. Long-Chain-Fatty-Acid Coenzyme A Ligase, encoded by Acsl4 or Acsbg1 or Acsl3 or Acsbg2 or Slc27a2 or Acsl1 or Acsl6 or Acsl5.
- CoA + heneicosanoic acid + atp c10h12n5o13p3 <=> amp c10h12n5o7p + heneicosanoyl coenzyme a + diphosphate in the endoplasmic reticulum. Long-Chain-Fatty-Acid Coenzyme A Ligase, encoded by Acsl4 or Acsbg1 or Acsl3 or Acsbg2 or Slc27a2 or Acsl1 or Acsl6 or Acsl5.
- CoA + 11z-docosenoic acid + atp c10h12n5o13p3 <=> amp c10h12n5o7p + 11z-docosenoyl coenzyme a + diphosphate in the endoplasmic reticulum. Long-Chain-Fatty-Acid Coenzyme A Ligase, encoded by Acsl4 or Acsbg1 or Acsl3 or Acsbg2 or Slc27a2 or Acsl1 or Acsl6 or Acsl5.
- CoA + tricosanoic acid + atp c10h12n5o13p3 <=> amp c10h12n5o7p + tricosanoyl coenzyme a + diphosphate in the endoplasmic reticulum. Long-Chain-Fatty-Acid Coenzyme A Ligase, encoded by Acsl4 or Acsbg1 or Acsl3 or Acsbg2 or Slc27a2 or Acsl1 or Acsl6 or Acsl5.
- CoA + 17z-hexacosenoic acid + atp c10h12n5o13p3 <=> amp c10h12n5o7p + 17z-hexacosenoyl coenzyme a + diphosphate in the endoplasmic reticulum. Long-Chain-Fatty-Acid Coenzyme A Ligase, encoded by Acsl4 or Acsbg1 or Acsl3 or Acsbg2 or Slc27a2 or Acsl1 or Acsl6 or Acsl5.
- CoA + stearidonic acid c18:4, n-3 + atp c10h12n5o13p3 <=> amp c10h12n5o7p + stearidonyl coenzyme a + diphosphate in the endoplasmic reticulum. Long-Chain-Fatty-Acid Coenzyme A Ligase, encoded by Acsl4 or Acsbg1 or Acsl3 or Acsbg2 or Slc27a2 or Acsl1 or Acsl6 or Acsl5.
- H+ + stearidonyl coenzyme a + malonyl-coa => co2 + CoA + 3-oxo-eicosa-8,11,14,17-all-cis-tetraenoyl-coa in the endoplasmic reticulum. fatty-acyl-CoA elongase (n-C20:4CoA), encoded by Elovl5.
- H+ + NADPH + 3-oxo-eicosa-8,11,14,17-all-cis-tetraenoyl-coa <=> NADP+ + 3(s)-hydroxy-all-cis-8,11,14,17-eicosatetraenoyl-coa in the endoplasmic reticulum. Hydroxysteroid 17-Beta Dehydrogenase 2 (n-C20:4CoA), encoded by Hsd17b12.
- 3(s)-hydroxy-all-cis-8,11,14,17-eicosatetraenoyl-coa <=> h2o + eicosa-2e,8z,11z,14z,17z-pentaenoyl-coa in the endoplasmic reticulum. Hydroxy-Acyl-CoA Dehydrogenase (n-C20:4CoA), encoded by Hacd3 or Hacd2 or Hacd1 or Hacd4.
- H+ + NADPH + eicosa-2e,8z,11z,14z,17z-pentaenoyl-coa <=> NADP+ + eicosatetranoyl coenzyme a in the endoplasmic reticulum. RE3106R, encoded by Tecr.
- o2 + 2 H+ + eicosatetranoyl coenzyme a + 2 ferrocytochrome b5 => 2 h2o + timnodonyl coenzyme a + 2 ferricytochrome b5 in the endoplasmic reticulum. fatty acyl-CoA desaturase (n-C20:4CoA -> n-C20:5CoA), encoded by LOC100773095.
- H+ + timnodonyl coenzyme a + malonyl-coa => co2 + CoA + 3-oxo-docosa-7,10,13,16,19-all-cis-pentaenoyl-coa in the endoplasmic reticulum. fatty-acyl-CoA elongase (n-C22:5CoA), encoded by Elovl5 or Elovl2.
- H+ + NADPH + 3-oxo-docosa-7,10,13,16,19-all-cis-pentaenoyl-coa <=> NADP+ + 3(s)-hydroxy-docosa-7,10,13,16,19-all-cis-pentaenoyl-coa in the endoplasmic reticulum. Hydroxysteroid 17-Beta Dehydrogenase 2 (n-C22:5CoA), encoded by Hsd17b12.
- 3(s)-hydroxy-docosa-7,10,13,16,19-all-cis-pentaenoyl-coa <=> h2o + 2-trans-7,10,13,16,19-all-cis-docosahexaenoyl-coa in the endoplasmic reticulum. Hydroxy-Acyl-CoA Dehydrogenase (n-C22:5CoA), encoded by Hacd3 or Hacd2 or Hacd1 or Hacd4.
- H+ + NADPH + 2-trans-7,10,13,16,19-all-cis-docosahexaenoyl-coa <=> NADP+ + clupanodonyl coa in the endoplasmic reticulum. RE3119R, encoded by Tecr.
- H+ + clupanodonyl coa + malonyl-coa => co2 + CoA + 3-oxo-(9z,12z,15z,18z,21z)-tetracosapentaenoyl-coa in the endoplasmic reticulum. fatty-acyl-CoA elongase (n-C24:5CoA), encoded by Elovl2.
- H+ + NADPH + 3-oxo-(9z,12z,15z,18z,21z)-tetracosapentaenoyl-coa <=> NADP+ + 3r-hydroxy-(9z,12z,15z,18z,21z)-tetracosapentaenoyl-coa in the endoplasmic reticulum. Hydroxysteroid 17-Beta Dehydrogenase 2 (n-C24:5CoA), encoded by Hsd17b12.
- 3r-hydroxy-(9z,12z,15z,18z,21z)-tetracosapentaenoyl-coa <=> h2o + (2e,9z,12z,15z,18z,21z)-tetracosahexaenoyl-coa in the endoplasmic reticulum. Hydroxy-Acyl-CoA Dehydrogenase (n-C24:5CoA), encoded by Hacd3 or Hacd2 or Hacd1 or Hacd4.
- H+ + NADPH + (2e,9z,12z,15z,18z,21z)-tetracosahexaenoyl-coa <=> NADP+ + tetracosapentaenoyl coenzyme a, n-3 in the endoplasmic reticulum. Trans-2,3-Enoyl-CoA Reductase (n-C24:5CoA), encoded by Tecr or Tecrl.
- o2 + 2 H+ + tetracosapentaenoyl coenzyme a, n-3 + 2 ferrocytochrome b5 => 2 h2o + tetracosahexaenoyl coenzyme a + 2 ferricytochrome b5 in the endoplasmic reticulum. fatty acyl-CoA desaturase (n-C24:5CoA -> n-C24:6CoA), encoded by Fads2 or Fads3.
- CoA + 6z,9z,12z,15z,18z,21z-tetracosahexaenoic acid + atp c10h12n5o13p3 <=> amp c10h12n5o7p + tetracosahexaenoyl coenzyme a + diphosphate in the endoplasmic reticulum. Long-Chain-Fatty-Acid- Coenzyme A Ligase, encoded by Slc27a2 or Acsl4 or Acsl3 or Acsl1 or Acsl5 or Acsl6.
- CoA + 9z,12z,15z,18z,21z-tetracosapentaenoic acid + atp c10h12n5o13p3 <=> amp c10h12n5o7p + tetracosapentaenoyl coenzyme a, n-3 + diphosphate in the endoplasmic reticulum. Long-Chain-Fatty-Acid Coenzyme A Ligase, encoded by Acsl4 or Acsbg1 or Acsl3 or Acsbg2 or Slc27a2 or Acsl1 or Acsl6 or Acsl5.
- CoA + docosapentaenoic acid + atp c10h12n5o13p3 <=> amp c10h12n5o7p + clupanodonyl coa + diphosphate in the endoplasmic reticulum. Long-Chain-Fatty-Acid Coenzyme A Ligase, encoded by Acsl4 or Acsbg1 or Acsl3 or Acsbg2 or Slc27a2 or Acsl1 or Acsl6 or Acsl5.
- CoA + 5,8,11,14,17-eicosapentenoic acid + atp c10h12n5o13p3 <=> amp c10h12n5o7p + timnodonyl coenzyme a + diphosphate in the endoplasmic reticulum. Long-Chain-Fatty-Acid- Coenzyme A Ligase, encoded by Acsl3.
- CoA + omega-3-arachidonic acid + atp c10h12n5o13p3 <=> amp c10h12n5o7p + eicosatetranoyl coenzyme a + diphosphate in the endoplasmic reticulum. Long-Chain-Fatty-Acid Coenzyme A Ligase, encoded by Acsl4 or Acsbg1 or Acsl3 or Acsbg2 or Slc27a2 or Acsl1 or Acsl6 or Acsl5.
- CoA + cervonic acid, c22:6 n-3 + atp c10h12n5o13p3 <=> amp c10h12n5o7p + cervonyl coenzyme a + diphosphate in the endoplasmic reticulum. Long-Chain-Fatty-Acid Coenzyme A Ligase, encoded by Acsl4 or Acsbg1 or Acsl3 or Acsbg2 or Slc27a2 or Acsl1 or Acsl6 or Acsl5.
- CoA + 11z,14z,17z-eicosatrienoic acid + atp c10h12n5o13p3 <=> amp c10h12n5o7p + 11z,14z,17z-eicosatrienoyl coenzyme a + diphosphate in the endoplasmic reticulum. Long-Chain-Fatty-Acid Coenzyme A Ligase, encoded by Acsl4 or Acsbg1 or Acsl3 or Acsbg2 or Slc27a2 or Acsl1 or Acsl6 or Acsl5.
- CoA + 13z,16z,19z-docosatrienoic acid + atp c10h12n5o13p3 <=> amp c10h12n5o7p + 13z,16z,19z-docosatrienoyl coenzyme a + diphosphate in the endoplasmic reticulum. Long-Chain-Fatty-Acid Coenzyme A Ligase, encoded by Acsl4 or Acsbg1 or Acsl3 or Acsbg2 or Slc27a2 or Acsl1 or Acsl6 or Acsl5.
- CoA + dihomo-gamma-linolenic acid (n-6) + atp c10h12n5o13p3 <=> amp c10h12n5o7p + dihomo-gamma-linolenyl coenzyme a + diphosphate in the endoplasmic reticulum. Long-Chain-Fatty-Acid Coenzyme A Ligase, encoded by Acsl4 or Acsbg1 or Acsl3 or Acsbg2 or Slc27a2 or Acsl1 or Acsl6 or Acsl5.
- o2 + 2 H+ + dihomo-gamma-linolenyl coenzyme a + 2 ferrocytochrome b5 => 2 h2o + c20:4-coa + 2 ferricytochrome b5 in the endoplasmic reticulum. fatty acyl-CoA desaturase (n-C20:3CoA -> n-C20:4CoA), encoded by LOC100773095.
- H+ + c20:4-coa + malonyl-coa => co2 + CoA + 3-oxo-cis-15-tetracosaenoyl-coa in the endoplasmic reticulum. fatty-acyl-CoA elongase (n-C22:4CoA), encoded by Elovl5 or Elovl2.
- H+ + c20:4-coa + malonyl-coa => co2 + CoA + (7Z,10Z,13Z,16Z)-3-oxodocosatetraenoyl-CoA(4-) in the endoplasmic reticulum. RE3151R, encoded by Elovl1 or Elovl2 or Elovl3 or Elovl4 or Elovl5 or LOC100763438 or Elovl7.
- H+ + NADPH + (7Z,10Z,13Z,16Z)-3-oxodocosatetraenoyl-CoA(4-) <=> NADP+ + 3(s)-hydroxy-docosa-7,10,13,16-all-cis-tetraenoyl-coa in the endoplasmic reticulum. RE3152R, encoded by Tecr.
- c20:4-coa + l-carnitine <=> CoA + c20:4 carnitine in the endoplasmic reticulum. arachidonoyl-CoA:L-carnitine O-arachidonoyltransferase, encoded by Cpt1a and Cpt2.
- H+ + NADPH + (2E,8Z,11Z,14Z)-icosatetraenoyl-CoA(4-) <=> NADP+ + dihomo-gamma-linolenyl coenzyme a in the endoplasmic reticulum. RE3104, encoded by Tecr.
- H+ + dihomo-gamma-linolenyl coenzyme a + malonyl-coa => co2 + CoA + 3-oxo-docosa-cis,cis,cis-10,13,16-trienoyl coenzyme a in the endoplasmic reticulum. RE3165R, encoded by Elovl1 or Elovl2 or Elovl3 or Elovl4 or Elovl5 or LOC100763438 or Elovl7.
- H+ + NADPH + 3-oxo-docosa-cis,cis,cis-10,13,16-trienoyl coenzyme a <=> NADP+ + 3(s)-hydroxy-10,13,16-all-cis-docosatrienoyl coenzyme a in the endoplasmic reticulum. RE3166R, encoded by Tecr.
- 3(s)-hydroxy-10,13,16-all-cis-docosatrienoyl coenzyme a <=> h2o + trans,cis,cis,cis-2,10,13,16-docosatetraenoyl coenzyme a in the endoplasmic reticulum. RE3167R, encoded by Ehhadh.
- H+ + NADPH + trans,cis,cis,cis-2,10,13,16-docosatetraenoyl coenzyme a <=> NADP+ + 10z,13z,16z-docosatrienoyl coenzyme a in the endoplasmic reticulum. RE3168R, encoded by Tecr.
- CoA + (4z,7z,10z,13z,16z)-docosa-4,7,10,13,16-pentaenoic acid + atp c10h12n5o13p3 <=> amp c10h12n5o7p + docosa-4,7,10,13,16-pentaenoyl coenzyme a + diphosphate in the endoplasmic reticulum. Long-Chain-Fatty-Acid Coenzyme A Ligase, encoded by Acsl4 or Acsbg1 or Acsl3 or Acsbg2 or Slc27a2 or Acsl1 or Acsl6 or Acsl5.
- CoA + 11z,14z-eicosadienoic acid + atp c10h12n5o13p3 <=> amp c10h12n5o7p + (11z,14z)-icosadienoyl coenzyme a + diphosphate in the endoplasmic reticulum. Long-Chain-Fatty-Acid Coenzyme A Ligase, encoded by Acsl4 or Acsbg1 or Acsl3 or Acsbg2 or Slc27a2 or Acsl1 or Acsl6 or Acsl5.
- CoA + 13z,16z-docosadienoic acid + atp c10h12n5o13p3 <=> amp c10h12n5o7p + 13z,16z-docosadienoyl coenzyme a + diphosphate in the endoplasmic reticulum. Long-Chain-Fatty-Acid Coenzyme A Ligase, encoded by Acsl4 or Acsbg1 or Acsl3 or Acsbg2 or Slc27a2 or Acsl1 or Acsl6 or Acsl5.
- o2 + hexacosanoyl coa n c260coa c47h82n7o17p3s => hydrogen peroxide + (2e)-hexacosenoyl coenzyme a in the peroxisome. Acyl Coenzyme A Oxidase, encoded by Acox3 or Acox1.
- h2o + (2e)-hexacosenoyl coenzyme a => 3-hydroxyhexacosanoyl coenzyme a in the peroxisome. Enoyl Coenzyme A Hydratase, encoded by Ehhadh.
- NAD+ + 3-hydroxyhexacosanoyl coenzyme a => H+ + NADH + 3 oxohexacosyl coa c47h80n7o18p3s in the peroxisome. 3-Hydroxyacyl Coenzyme A Dehydrogenase, encoded by Ehhadh or Hsd17b4.
- CoA + 3 oxohexacosyl coa c47h80n7o18p3s => acetyl-coa + Lignoceroyl coenzyme A in the peroxisome. acetyl-CoA acyltransferase (tetracosanoyl-CoA), peroxisomal, encoded by LOC100754813 or LOC100753943.
- FAD + docosanoyl coenzyme a => FADH2 + (2e)-docosenoyl coenzyme a in the mitochondrion. Medium-Chain Acyl Coenzyme A Dehydrogenase, encoded by Acadvl or Acadl or Acadm or Acad9.
- h2o + (2e)-docosenoyl coenzyme a => 3-hydroxydocosanoyl coenzyme a in the mitochondrion. Enoyl Coenzyme A Hydratase, encoded by Hadha or Echs1.
- NAD+ + 3-hydroxydocosanoyl coenzyme a => H+ + NADH + 3-oxodocosanoyl coenzyme a in the mitochondrion. 3-Hydroxyacyl Coenzyme A Dehydrogenase, encoded by Hsd17b10 or Hadha or Hadh.
- CoA + 3-oxodocosanoyl coenzyme a => acetyl-coa + arachidyl coenzyme a in the mitochondrion. Acetyl Coenzyme A C-Acyltransferase, encoded by Hadha or Hadhb or Acaa2.
- FAD + heneicosanoyl coenzyme a => FADH2 + (2e)-heneicosenoyl coenzyme a in the mitochondrion. Medium-Chain Acyl Coenzyme A Dehydrogenase, encoded by Acadvl or Acadl or Acadm or Acad9.
- h2o + (2e)-heneicosenoyl coenzyme a => 3-hydroxyheneicosanoyl coenzyme a in the mitochondrion. Enoyl Coenzyme A Hydratase, encoded by Hadha or Echs1.